8-amino-7-oxononanoate biosynthesis I in an organism or community that the file does not name
Subsystem of SRR22360834_bin.7 (ParkinsonLab/Chicken_microbiome), a genome-scale metabolic model of an organism or community that the file does not name. It holds 7 reactions and 1 gene.

- H+ + Octanoyl-ACP + Malonyl-acyl-carrierprotein- -> CO2 + 3-oxodecanoyl-acp + ACP in the cytosol. Octanoyl-[acyl-carrier protein]:malonyl-[acyl-carrier-protein] C-acyltransferase (decarboxylating) (EC 2.3.1.180), encoded by k141_59022_3633_2719.
- H+ + Malonyl-acyl-carrierprotein- + Myristoyl-ACP -> CO2 + ACP + 3-oxohexadecanoyl-acp in the cytosol. Tetradecanoyl-[acyl-carrier protein]:malonyl-[acyl-carrier-protein] C-acyltransferase (decarboxylating) (EC 2.3.1.180), encoded by k141_59022_3633_2719.
- H+ + Malonyl-acyl-carrierprotein- + Dodecanoyl-ACP -> CO2 + ACP + 3-oxotetradecanoyl-acp in the cytosol. dodecanoyl-[acyl-carrier-protein]:malonyl-[acyl-carrier-protein] C-acyltransferase (decarboxylating) (EC 2.3.1.180), encoded by k141_59022_3633_2719.
- H+ + Malonyl-acyl-carrierprotein- + Butyryl-ACP -> CO2 + ACP + 3-Oxohexanoyl-[acp] in the cytosol. butyryl-[acyl-carrier protein]:malonyl-[acyl-carrier-protein] C-acyltransferase (decarboxylating) (EC 2.3.1.180), encoded by k141_59022_3633_2719.
- H+ + Malonyl-acyl-carrierprotein- + Acetyl-ACP -> CO2 + ACP + Acetoacetyl-ACP in the cytosol. Acyl-[acyl-carrier-protein]:malonyl-[acyl-carrier-protein] C-acyltransferase (decarboxylating) (EC 2.3.1.180), encoded by k141_59022_3633_2719.
- H+ + Malonyl-acyl-carrierprotein- + Decanoyl-ACP -> CO2 + ACP + 3-oxododecanoyl-acp in the cytosol. Decanoyl-[acyl-carrier protein]:malonyl-[acyl-carrier-protein] C-acyltransferase (decarboxylating) (EC 2.3.1.180), encoded by k141_59022_3633_2719.
- H+ + Malonyl-acyl-carrierprotein- + Hexanoyl-ACP -> CO2 + ACP + 3-oxooctanoyl-acp in the cytosol. hexanoyl-[acyl-carrier protein]:malonyl-[acyl-carrier-protein] C-acyltransferase (decarboxylating) (EC 2.3.1.180), encoded by k141_59022_3633_2719.